4-amino-2-methyl-5-diphosphomethylpyrimidine biosynthesis II in an organism or community that the file does not name
Subsystem of output_orthofinder_from_IAI1 (PaulineGHG/aucomana), a genome-scale metabolic model of an organism or community that the file does not name. It holds 5 reactions and 5 genes.

reaction | equation | compartment | EC | gene rule | PMID
pyridoxal-pyridoxamine kinase/hydroxymethylpyrimidine kinase | ATP + pyridoxine -> H+ + ADP + pyridoxine 5'-phosphate | cytosol | - | (EC042_2627) or (EC042_1805) | -
pyridoxine 5'-phosphate oxidase | dioxygen + pyridoxine 5'-phosphate -> hydrogen peroxide + pyridoxal 5'-phosphate | cytosol | - | EC042_1807 | -
amidophosphoribosyltransferase | 5-phospho-β-D-ribosylamine + L-glutamate + diphosphate <-> 5-phospho-α-D-ribose 1-diphosphate + L-glutamine + H2O | cytosol | - | EC042_2553 | -
pyridoxal-pyridoxamine kinase/hydroxymethylpyrimidine kinase | pyridoxal + ATP -> pyridoxal 5'-phosphate + H+ + ADP | cytosol | - | (EC042_2627) or (EC042_1805) | -
bifunctional hydroxy-methylpyrimidine kinase and hydroxy-phosphomethylpyrimidine kinase | 4-amino-2-methyl-5-(phosphooxymethyl)pyrimidine + ATP -> 4-amino-2-methyl-5-(diphosphooxymethyl)pyrimidine + ADP | cytosol | - | EC042_2335 | -

Genes: EC042_2627, EC042_1805, EC042_1807, EC042_2553, EC042_2335